AGORA2 Citrobacter freundii ATCC 8090: Urea cycle
Organism: Citrobacter freundii ATCC 8090
7 reactions and 10 genes.

1. N-acetylglutamate synthase, EC 2.3.1.1
   Acetyl-CoA + L-glutamate -> N-acetyl-L-glutamate(2-) + CoA + H+  (cytosol)
   Genes: 1006003.3.peg.3848

2. Acetylornithine deacetylase, reversible, EC 3.5.1.14, 3.5.1.16
   N(2)-acetyl-L-ornithine + H2O <-> Acetate + Ornithine  (cytosol)
   Genes: ((g.23271.CDS.2425 or g.23271.CDS.3039)) or ((g.23271.CDS.925 or g.23271.CDS.721))

3. ornithine carbamoyltransferase, EC 2.1.3.3
   Carbamoyl phosphate + Ornithine <-> L-citrulline + H+ + phosphate  (cytosol)
   Genes: g.23271.CDS.2379 or g.23271.CDS.2889

4. Ornithine Decarboxylase, EC 4.1.1.17
   H+ + Ornithine -> CO2 + Putrescine  (cytosol)
   Genes: ((g.23271.CDS.1158)) or ((g.23271.CDS.3429))

5. Spermidine Synthase, EC 2.5.1.16
   S-Adenosylmethioninamine + Putrescine -> 5-Methylthioadenosine + H+ + Spermidine  (cytosol)

6. N-acetyl-g-glutamyl-phosphate reductase, EC 1.2.1.38
   2-acetamido-5-oxopentanoate + NADP+ + phosphate <-> N-acetyl-L-gamma-glutamyl phosphate(3-) + H+ + NADPH  (cytosol)
   Genes: 1006003.3.peg.3520

7. L-Glutamate 5-Semialdehyde Dehydratase (Spontaneous)
   L-Glutamate 5-semialdehyde -> 1-Pyrroline-5-carboxylate + H2O + H+  (cytosol)

Genes: 1006003.3.peg.3848, g.23271.CDS.2425, g.23271.CDS.3039, g.23271.CDS.925, g.23271.CDS.721, 1006003.3.peg.3520, g.23271.CDS.2379, g.23271.CDS.2889, g.23271.CDS.1158, g.23271.CDS.3429